A KEGG organism pathway
Organism: Pseudonocardia sp. HH130629-09 (Prokaryotes > Bacteria > Actinomycetota > Pseudonocardia)
The steps and any description are KEGG's general ones. This genome's genes are matched to them by orthology.

Reaction sequence 1
(1) D-Fructose 6-phosphate => D-Glucosamine 6-phosphate. L-Glutamine + D-Fructose 6-phosphate <=> L-Glutamate + D-Glucosamine 6-phosphate (R00768, EC 2.6.1.16). Catalysed by glutamine---fructose-6-phosphate transaminase (isomerizing): XF36_01440, XF36_06610.
(2) D-Glucosamine 6-phosphate => alpha-D-Glucosamine 1-phosphate. alpha-D-Glucosamine 1-phosphate <=> D-Glucosamine 6-phosphate (R02060, EC 5.4.2.10). Catalysed by phosphoglucosamine mutase: XF36_01405.
(3) alpha-D-Glucosamine 1-phosphate => N-Acetyl-alpha-D-glucosamine 1-phosphate. Acetyl-CoA + alpha-D-Glucosamine 1-phosphate <=> CoA + N-Acetyl-alpha-D-glucosamine 1-phosphate (R05332, EC 2.3.1.157). Catalysed by bifunctional UDP-N-acetylglucosamine pyrophosphorylase / glucosamine-1-phosphate N-acetyltransferase: glmU (XF36_21070).
(4) N-Acetyl-alpha-D-glucosamine 1-phosphate => UDP-N-acetyl-alpha-D-glucosamine. UTP + N-Acetyl-alpha-D-glucosamine 1-phosphate <=> Diphosphate + UDP-N-acetyl-alpha-D-glucosamine (R00416, EC 2.7.7.23). Catalysed by bifunctional UDP-N-acetylglucosamine pyrophosphorylase / glucosamine-1-phosphate N-acetyltransferase: glmU.
(5) UDP-N-acetyl-alpha-D-glucosamine => UDP-N-acetyl-3-(1-carboxyvinyl)-D-glucosamine. Phosphoenolpyruvate + UDP-N-acetyl-alpha-D-glucosamine <=> UDP-N-acetyl-3-(1-carboxyvinyl)-D-glucosamine + Orthophosphate (R00660, EC 2.5.1.7). Catalysed by UDP-N-acetylglucosamine 1-carboxyvinyltransferase: XF36_19385.
(6) UDP-N-acetyl-3-(1-carboxyvinyl)-D-glucosamine => UDP-N-acetylmuramate. UDP-N-acetylmuramate + NAD+ <=> UDP-N-acetyl-3-(1-carboxyvinyl)-D-glucosamine + NADH + H+ (R03191, EC 1.3.1.98). Catalysed by UDP-N-acetylmuramate dehydrogenase: XF36_22240. Alternatively: UDP-N-acetylmuramate + NADP+ <=> UDP-N-acetyl-3-(1-carboxyvinyl)-D-glucosamine + NADPH + H+ (R03192, EC 1.3.1.98). Catalysed by UDP-N-acetylmuramate dehydrogenase: XF36_22240.

Reaction sequence 2
(1) alpha-D-Glucose => alpha-D-Glucose 6-phosphate. ATP + alpha-D-Glucose <=> ADP + alpha-D-Glucose 6-phosphate (R01786, EC 2.7.1.2). Catalysed by glucokinase: XF36_08075, XF36_16365. Alternatively: Polyphosphate + alpha-D-Glucose <=> Polyphosphate + alpha-D-Glucose 6-phosphate (R02189, EC 2.7.1.63). Catalysed by polyphosphate glucokinase: XF36_09890.
(2) alpha-D-Glucose 6-phosphate => D-Glucose 1-phosphate. D-Glucose 1-phosphate <=> alpha-D-Glucose 6-phosphate (R00959, EC 5.4.2.2). Catalysed by phosphoglucomutase: XF36_09895.
(3) D-Glucose 1-phosphate => UDP-glucose. UTP + D-Glucose 1-phosphate <=> Diphosphate + UDP-glucose (R00289, EC 2.7.7.9). Catalysed by UTP--glucose-1-phosphate uridylyltransferase: XF36_21295.

Reaction sequence 3
(1) D-Glucose 1-phosphate => dTDP-glucose. dTTP + D-Glucose 1-phosphate <=> Diphosphate + dTDP-glucose (R02328, EC 2.7.7.24). Catalysed by glucose-1-phosphate thymidylyltransferase: XF36_02825, XF36_05025.
(2) dTDP-glucose => dTDP-4-oxo-6-deoxy-D-glucose. dTDP-glucose <=> dTDP-4-oxo-6-deoxy-D-glucose + H2O (R06513, EC 4.2.1.46). Catalysed by dTDP-glucose 4,6-dehydratase: XF36_02835, XF36_05030.
(3) dTDP-4-oxo-6-deoxy-D-glucose <=> dTDP-4-dehydro-beta-L-rhamnose (R06514, EC 5.1.3.13). Catalysed by dTDP-4-dehydrorhamnose 3,5-epimerase: XF36_02800, XF36_27480.
(4) dTDP-4-dehydro-beta-L-rhamnose => dTDP-L-rhamnose. dTDP-L-rhamnose + NADP+ <=> dTDP-4-dehydro-beta-L-rhamnose + NADPH + H+ (R02777, EC 1.1.1.133). Catalysed by dTDP-4-dehydrorhamnose reductase: XF36_02830.

Reaction sequence 4
(1) D-Fructose 6-phosphate <=> D-Mannose 6-phosphate. D-Mannose 6-phosphate <=> D-Fructose 6-phosphate (R00772, EC 5.3.1.8). Catalysed by mannose-6-phosphate isomerase: XF36_02145.
(2) D-Mannose 6-phosphate <=> D-Mannose 1-phosphate (R01818, EC 5.4.2.8). Catalysed by phosphomannomutase: XF36_01810, manB (XF36_02130).
(3) D-Mannose 1-phosphate => GDP-mannose. GTP + D-Mannose 1-phosphate <=> Diphosphate + GDP-mannose (R00885, EC 2.7.7.13). Catalysed by mannose-1-phosphate guanylyltransferase: XF36_02085.

Reaction sequence 5
(1) alpha-D-Galactose => alpha-D-Galactose 1-phosphate. ATP + alpha-D-Galactose <=> ADP + alpha-D-Galactose 1-phosphate (R01092, EC 2.7.1.6). Catalysed by galactokinase: XF36_09775.
(2) alpha-D-Galactose 1-phosphate => UDP-alpha-D-galactose. UDP-glucose + alpha-D-Galactose 1-phosphate <=> D-Glucose 1-phosphate + UDP-alpha-D-galactose (R00955, EC 2.7.7.12). Catalysed by UDPglucose--hexose-1-phosphate uridylyltransferase: XF36_07740.

Reaction sequence 6
(1) UDP-glucose <=> UDP-alpha-D-galactose (R00291, EC 5.1.3.2). Catalysed by UDP-glucose 4-epimerase: XF36_00435, XF36_08575, XF36_24745, XF36_27745.
(2) UDP-alpha-D-galactose <=> UDP-alpha-D-galactofuranose (R00505, EC 5.4.99.9). Catalysed by UDP-galactopyranose mutase: XF36_24885.

Reaction sequence 7 (genes listed for only part of it)
(1) dTDP-4-oxo-6-deoxy-D-glucose => dTDP-3,4-dioxo-2,6-dideoxy-D-glucose. dTDP-4-oxo-6-deoxy-D-glucose <=> dTDP-3,4-dioxo-2,6-dideoxy-D-glucose + H2O (R05518, EC 4.2.1.159). Catalysed by dTDP-4-dehydro-6-deoxy-alpha-D-glucopyranose 2,3-dehydratase: XF36_05045.
(2) dTDP-3,4-dioxo-2,6-dideoxy-D-glucose => dTDP-4-oxo-2,6-dideoxy-D-glucose. dTDP-3,4-dioxo-2,6-dideoxy-D-glucose + NADPH + H+ <=> dTDP-4-oxo-2,6-dideoxy-D-glucose + NADP+ (R05526, EC 1.1.1.384). Catalysed by dTDP-3,4-didehydro-2,6-dideoxy-alpha-D-glucose 3-reductase: XF36_05040.
(3) dTDP-4-oxo-2,6-dideoxy-D-glucose => dTDP-4-oxo-2,6-dideoxy-L-mannose. Reaction R08597. No gene is listed for this step.
(4) dTDP-4-oxo-2,6-dideoxy-L-mannose => dTDP-L-olivose. Reaction R06434. No gene is listed for this step.

Further reactions
* UDP-N-acetyl-alpha-D-glucosamine => UDP-2-acetamido-2,6-dideoxy-beta-L-arabino-hexos-4-ulose. UDP-N-acetyl-alpha-D-glucosamine <=> UDP-2-acetamido-2,6-dideoxy-beta-L-arabino-hexos-4-ulose + H2O (R09697, EC 4.2.1.115). Catalysed by UDP-N-acetylglucosamine 4,6-dehydratase: XF36_24825.
* dTDP-3-methyl-4-oxo-2,6-dideoxy-D-glucose <=> dTDP-3-methyl-4-oxo-2,6-dideoxy-L-allose (R08934, EC 5.1.3.-). Catalysed by NDP-hexose 5-epimerase: XF36_05020.
* D-Glucose 1-phosphate => CDP-glucose. CTP + D-Glucose 1-phosphate <=> Diphosphate + CDP-glucose (R00956, EC 2.7.7.33). Catalysed by glucose-1-phosphate cytidylyltransferase: XF36_18675, XF36_21040.
* GDP-mannose => GDP-4-dehydro-6-deoxy-D-mannose. GDP-mannose <=> GDP-4-dehydro-6-deoxy-D-mannose + H2O (R00888, EC 4.2.1.47). Catalysed by GDPmannose 4,6-dehydratase: XF36_05000.
* UDP-glucose => UDP-glucuronate. UDP-glucose + H2O + 2 NAD+ <=> UDP-glucuronate + 2 NADH + 2 H+ (R00286, EC 1.1.1.22). Catalysed by UDPglucose 6-dehydrogenase: XF36_02850.
* UDP-N-acetyl-alpha-D-glucosamine <=> UDP-N-acetyl-D-mannosamine (R00420, EC 5.1.3.14). Catalysed by UDP-N-acetylglucosamine 2-epimerase (non-hydrolysing): XF36_26820.
* D-Glucose 1-phosphate => ADP-glucose. ATP + D-Glucose 1-phosphate <=> Diphosphate + ADP-glucose (R00948, EC 2.7.7.27). Catalysed by glucose-1-phosphate adenylyltransferase: XF36_20275.
* dTDP-6-deoxy-beta-L-talose <=> dTDP-L-rhamnose (R10279, EC 5.1.3.25). Catalysed by dTDP-L-rhamnose 4-epimerase: XF36_23645.
* alpha-D-Glucose 6-phosphate <=> D-Fructose 6-phosphate (R13199, EC 5.3.1.9). Catalysed by glucose-6-phosphate isomerase: XF36_08930, XF36_11165.
* UDP-L-arabinose <=> UDP-L-arabinofuranose (R09009, EC 5.4.99.9). Catalysed by UDP-galactopyranose mutase: XF36_24885.
* D-Fructose => D-Fructose 6-phosphate. ATP + D-Fructose <=> ADP + D-Fructose 6-phosphate (R00760, EC 2.7.1.4). Catalysed by fructokinase: XF36_04775.

This pathway is Biosynthesis of nucleotide sugars - Pseudonocardia sp. HH130629-09.
KEGG pathway pseh01250
Class: Pathway map

Modules complete in this genome
* UDP-Glc biosynthesis, Glc => UDP-Glc (M00549)
* UDP-Gal biosynthesis, Gal => UDP-Gal (M00554)
* dTDP-L-Rha biosynthesis, Glc-1P => dTDP-L-Rha (M00793)
* UDP-GlcNAc biosynthesis, prokaryotes, Fru-6P => UDP-GlcNAc (M00909)
* UDP-MurNAc biosynthesis, Fru-6P => UDP-MurNAc (M00995)
* UDP-Galf biosynthesis, UDP-Glc => UDP-Galf (M01004)
* GDP-Man biosynthesis, Fru-6P => GDP-Man (M01000)
